Path2Models BMID000000141330: Phenylalanine metabolism
Organism: Aromatoleum aromaticum (strain EbN1)
24 reactions and 51 genes.
The model assigns no subsystems; reactions are grouped by the KEGG pathway of their KEGG reaction, so a group may be only a fragment of its pathway. Arrows are two-way because the pipeline did not curate directions.

reaction | equation | compartment | EC | gene rule | PMID
L-Phenylalanine:2-oxoglutarate aminotransferase | 2-oxoglutarate + L-phenylalanine <-> keto-phenylpyruvate + L-glutamate | intracellular | 2.6.1.1, 2.6.1.24, 2.6.1.42, 2.6.1.5, 2.6.1.57, 2.6.1.58, 2.6.1.60, 2.6.1.7, 2.6.1.9 | ebA5437 or ebA596 or ebA1297 or MetaCyc_GJTA_311_MONOMER or MetaCyc_GJTA_3134_MONOMER | -
D-Phenylalanine:2-oxoglutarate aminotransferase | 2-oxoglutarate + D-phenylalanine zwitterion <-> keto-phenylpyruvate + D-glutamate | intracellular | 2.6.1.21 | ebA3046 | -
D-phenylalanine:acceptor oxidoreductase (deaminating) | H2O + D-phenylalanine zwitterion + an oxidized electron acceptor <-> NH4(+) + keto-phenylpyruvate + AH2 | intracellular | 1.4.99.1 | ebA1192 | -
L-phenylalanine:NAD+ oxidoreductase (deaminating) | H2O + NAD(+) + L-phenylalanine <-> H(+) + NADH(2-) + NH4(+) + keto-phenylpyruvate | intracellular | 1.4.1.20, 1.4.1.9 | ebA1297 or ebA5437 or ebA596 | -
(2E)-3-(3-hydroxyphenyl)prop-2-enoate,NADH:oxygen oxidoreductase (2-hydroxylating) | H(+) + NADH(2-) + 3-coumarate + dioxygen <-> 2,3-dihydroxy-trans-cinnamate + H2O + NAD(+) | intracellular | 1.14.13.127 | ebA3297 | -
Phenylethylalcohol:NAD+ oxidoreductase | H(+) + NADH(2-) + phenylacetaldehyde <-> 2-phenylethanol + NAD(+) | intracellular | 1.1.1.1, 1.1.1.90 | ebA3166 or MetaCyc_GJTA_159_MONOMER or MetaCyc_GJTA_372_MONOMER or MetaCyc_GJTA_2081_MONOMER or MetaCyc_GJTA_2652_MONOMER or MetaCyc_GJTA_4345_MONOMER or MetaCyc_GJTA_1777_MONOMER | -
3-(3-hydroxyphenyl)propanoate,NADH:oxygen oxidoreductase (2-hydroxylating) | H2O + NAD(+) + 3-(2,3-dihydroxyphenyl)propanoate <-> H(+) + NADH(2-) + 3-(3-hydroxyphenyl)propanoate + dioxygen | intracellular | 1.14.13.127 | ebA3297 | -
(S)-3-hydroxyacyl-CoA:NAD+ oxidoreductase | H(+) + NADH(2-) + 3-oxoadipyl-CoA(5-) <-> 3-hydroxyadipyl-CoA + NAD(+) | intracellular | 1.1.1.157, 1.1.1.35 | c2A173 or ebA3543 or ebA4742 or p2A392 or p2A408 or c1A208 or MetaCyc_GJTA_3245_MONOMER or MetaCyc_GJTA_3065_MONOMER | -
(3S)-3-hydroxyacyl-CoA hydro-lyase | H2O + 2,3-didehydroadipoyl-CoA <-> 3-hydroxyadipyl-CoA | intracellular | 4.2.1.17 | ebA1321 or c1A208 | -
acetaldehyde:NAD+ oxidoreductase (CoA-acetylating) | H(+) + NADH(2-) + acetyl-CoA(4-) <-> CoA + acetaldehyde + NAD(+) | intracellular | 1.2.1.10 | MetaCyc_GJTA_1574_MONOMER or MetaCyc_GJTA_2858_MONOMER or MetaCyc_GJTA_3588_MONOMER | -
Phenylacetaldehyde:NAD+ oxidoreductase | H2O + phenylacetaldehyde + NAD(+) <-> 2 H(+) + NADH(2-) + phenylacetate | intracellular | 1.2.1.39, 1.2.1.5 | MetaCyc_GJTA_3094_MONOMER | -
Phenylacetate:CoA ligase | diphosphate(3-) + AMP + phenylacetyl-CoA(4-) <-> CoA + ATP + phenylacetate | intracellular | 6.2.1.-, 6.2.1.30 | ebA3545 or ebA5402 or ebA5727 or MetaCyc_GJTA_2017_MONOMER | -
R09840 | H2O + phenylacetyl-CoA(4-) <-> H(+) + CoA + phenylacetate | intracellular | 3.1.2.- | ebA3544 | -
phenylacetyl-CoA:oxygen oxidoreductase (1,2-epoxidizing) | H2O + 2-(1,2-epoxy-1,2-dihydrophenyl)acetyl-CoA + NADP(+) <-> H(+) + dioxygen + phenylacetyl-CoA(4-) + NADPH | intracellular | 1.14.13.149 | ebA3547 or ebA3548 or ebA3550 or ebA3551 or ebA3553 or ebA5720 or ebA5721 or ebA5722 or ebA5725 or MetaCyc_GJTA_2018_MONOMER or MetaCyc_GJTA_3293_MONOMER | -
L-Phenylalanine:oxygen oxidoreductase (deaminating) | H2O + dioxygen + L-phenylalanine <-> NH4(+) + keto-phenylpyruvate + hydrogen peroxide | intracellular | 1.4.3.2 | ebA1297 or ebA5437 or ebA596 | -
L-phenylalanine:pyruvate aminotransferase | pyruvate + L-phenylalanine <-> keto-phenylpyruvate + L-alanine zwitterion | intracellular | 2.6.1.58 | ebA1297 or ebA5437 or ebA596 | -
phenylpyruvate carboxy-lyase (phenylacetaldehyde-forming) | H(+) + keto-phenylpyruvate <-> CO(2) + phenylacetaldehyde | intracellular | 4.1.1.-, 4.1.1.43 | MetaCyc_GJTA_3793_MONOMER | -
N-Benzoylglycine amidohydrolase | benzoate + glycine <-> N-benzoylglycine + H2O | intracellular | 3.5.1.32 | ebA5427 | -
2-(1,2-epoxy-1,2-dihydrophenyl)acetyl-CoA isomerase | oxepin-CoA <-> 2-(1,2-epoxy-1,2-dihydrophenyl)acetyl-CoA | intracellular | 5.3.3.18 | ebA3542 or MetaCyc_GJTA_2014_MONOMER | -
Succinyl-CoA:acetyl-CoA C-acyltransferase | CoA + 3-oxoadipyl-CoA(5-) <-> acetyl-CoA(4-) + succinyl-CoA(5-) | intracellular | 2.3.1.-, 2.3.1.16, 2.3.1.174 | ebA2314 or p2A394 | -
R09839 | CoA + 3-oxo-5,6-dehydrosuberyl-CoA <-> acetyl-CoA(4-) + 2,3-didehydroadipoyl-CoA | intracellular | - | ebA3542 | -
2-oxepin-2(3H)-ylideneacetyl-CoA hydrolyase | H2O + oxepin-CoA <-> 3-oxo-5,6-dehydrosuberyl-CoA semialdehyde | intracellular | 3.7.1.16 | MetaCyc_GJTA_1574_MONOMER | -
3-oxo-5,6-dehydrosuberyl-CoA semialdehyde:NADP+ oxidoreductase | H2O + 3-oxo-5,6-dehydrosuberyl-CoA semialdehyde + NADP(+) <-> 2 H(+) + 3-oxo-5,6-dehydrosuberyl-CoA + NADPH | intracellular | 1.17.1.7 | MetaCyc_GJTA_1574_MONOMER | -
4-Coumarate:CoA ligase (AMP-forming) | diphosphate(3-) + AMP + 4-coumaroyl-CoA <-> CoA + ATP + trans-4-coumarate | intracellular | 6.2.1.12 | MetaCyc_GJTA_3062_MONOMER | -